Squalene and cholesterol synthesis in Escherichia coli KTE131
Subsystem of AGORA2 Escherichia coli KTE131, a genome-scale metabolic model of Escherichia coli KTE131, version 2.01. It holds 4 reactions and 9 genes.

1. Diphosphomevalonate Decarboxylase, Cytosol (DPMVDc)
   (R)-5-Diphosphomevalonate + ATP -> ADP + CO2 + Isopentenyl diphosphate + phosphate  (cytosol)
   Genes: WP_000137654.1

2. Isopentenyl-Diphosphate D-Isomerase (IPDDI), EC 5.3.3.2
   Isopentenyl diphosphate <-> Dimethylallyl diphosphate  (cytosol)
   Genes: WIU_RS08770 or WP_001192784.1

3. (2E,6E)-farnesyl-diphosphate diphosphate-lyase(alpha-farnesene-forming) (FDPDPL)
   Farnesyl diphosphate <-> alpha-Farnesene + Diphosphate  (cytosol)
   Genes: WP_001297933.1 or WIU_RS11415

4. Mevalonate Kinase (ATP) Cytosol (MEVK1c)
   ATP + (R)-mevalonate -> (R)-5-phosphonatomevalonate(3-) + ADP + H+  (cytosol)
   Genes: WP_001219315.1 or WP_000559092.1 or WIU_RS09410 or WIU_RS11320